Transport, extracellular in Acidaminococcus fermentans DSM 20731 (part 5 of 5)
Subsystem of Acidaminococcus fermentans DSM 20731 (complicatedZ/CGP), a genome-scale metabolic model of Acidaminococcus fermentans DSM 20731. It holds 812 reactions and 95 genes.
The model file names no subsystems; reactions are grouped by the subsystem or pathway that their identifiers have in BiGG, VMH, KEGG or MetaCyc, so a group may be only a fragment of its pathway.

693. Predicted glucuronide ABC transporter fluvstatin-glucuronide
   ATP [cytosol] + fluvstatin-glucuronide [extracellular space] + H2O [cytosol] => ADP [cytosol] + fluvstatin-glucuronide [cytosol] + H+ [cytosol] + phosphate [cytosol]
   Genes: 478749.5.3680_59.peg or 478749.5.3681_60.peg or 478749.5.3682_61.peg

694. Predicted glucuronide ABC transporter des-isopropyl-dihydro-fluvastatin-tetranor-glucuronide
   ATP [cytosol] + des-isopropyl-dihydro-fluvastatin-tetranor-glucuronide [extracellular space] + H2O [cytosol] => ADP [cytosol] + des-isopropyl-dihydro-fluvastatin-tetranor-glucuronide [cytosol] + H+ [cytosol] + phosphate [cytosol]
   Genes: 478749.5.3680_59.peg or 478749.5.3681_60.peg or 478749.5.3682_61.peg

695. Predicted glucuronide ABC transporter glucuronide-conjugate of 3-methoxy-acetaminophen
   ATP [cytosol] + glucuronide-conjugate of 3-methoxy-acetaminophen [extracellular space] + H2O [cytosol] => ADP [cytosol] + glucuronide-conjugate of 3-methoxy-acetaminophen [cytosol] + H+ [cytosol] + phosphate [cytosol]
   Genes: 478749.5.3680_59.peg or 478749.5.3681_60.peg or 478749.5.3682_61.peg

696. Predicted glucuronide ABC transporter Galantamine Glucuronide
   ATP [cytosol] + Galantamine Glucuronide [extracellular space] + H2O [cytosol] => ADP [cytosol] + Galantamine Glucuronide [cytosol] + H+ [cytosol] + phosphate [cytosol]
   Genes: 478749.5.3680_59.peg or 478749.5.3681_60.peg or 478749.5.3682_61.peg

697. Predicted glucuronide ABC transporter Gemfibrozil 1-O-Beta-Glucuronide
   ATP [cytosol] + Gemfibrozil 1-O-Beta-Glucuronide [extracellular space] + H2O [cytosol] => ADP [cytosol] + Gemfibrozil 1-O-Beta-Glucuronide [cytosol] + H+ [cytosol] + phosphate [cytosol]
   Genes: 478749.5.3680_59.peg or 478749.5.3681_60.peg or 478749.5.3682_61.peg

698. Predicted glucuronide ABC transporter M3 Glucuronide
   ATP [cytosol] + M3 Glucuronide [extracellular space] + H2O [cytosol] => ADP [cytosol] + M3 Glucuronide [cytosol] + H+ [cytosol] + phosphate [cytosol]
   Genes: 478749.5.3680_59.peg or 478749.5.3681_60.peg or 478749.5.3682_61.peg

699. Predicted glucuronide ABC transporter M2 Glucuronide
   ATP [cytosol] + M2 Glucuronide [extracellular space] + H2O [cytosol] => ADP [cytosol] + M2 Glucuronide [cytosol] + H+ [cytosol] + phosphate [cytosol]
   Genes: 478749.5.3680_59.peg or 478749.5.3681_60.peg or 478749.5.3682_61.peg

700. Predicted glucuronide ABC transporter M1 Glucuronide
   ATP [cytosol] + M1 Glucuronide [extracellular space] + H2O [cytosol] => ADP [cytosol] + M1 Glucuronide [cytosol] + H+ [cytosol] + phosphate [cytosol]
   Genes: 478749.5.3680_59.peg or 478749.5.3681_60.peg or 478749.5.3682_61.peg

701. Predicted glucuronide ABC transporter glucuronide-thiomethyl-acetaminophen conjugate
   ATP [cytosol] + glucuronide-thiomethyl-acetaminophen conjugate [extracellular space] + H2O [cytosol] => ADP [cytosol] + glucuronide-thiomethyl-acetaminophen conjugate [cytosol] + H+ [cytosol] + phosphate [cytosol]
   Genes: 478749.5.3680_59.peg or 478749.5.3681_60.peg or 478749.5.3682_61.peg

702. Predicted glucuronide ABC transporter Hesperetin 3,7-Diglucuronide
   ATP [cytosol] + H2O [cytosol] + Hesperetin 3,7-Diglucuronide [extracellular space] => ADP [cytosol] + H+ [cytosol] + Hesperetin 3,7-Diglucuronide [cytosol] + phosphate [cytosol]
   Genes: 478749.5.3680_59.peg or 478749.5.3681_60.peg or 478749.5.3682_61.peg

703. Predicted glucuronide ABC transporter Hesperetin 3-O-Glucuronide 7-Sulfate
   ATP [cytosol] + H2O [cytosol] + Hesperetin 3-O-Glucuronide 7-Sulfate [extracellular space] => ADP [cytosol] + H+ [cytosol] + Hesperetin 3-O-Glucuronide 7-Sulfate [cytosol] + phosphate [cytosol]
   Genes: 478749.5.3680_59.peg or 478749.5.3681_60.peg or 478749.5.3682_61.peg

704. Predicted glucuronide ABC transporter Hesperetin 7-O-Glucuronide 3-Sulfate
   ATP [cytosol] + H2O [cytosol] + Hesperetin 7-O-Glucuronide 3-Sulfate [extracellular space] => ADP [cytosol] + H+ [cytosol] + Hesperetin 7-O-Glucuronide 3-Sulfate [cytosol] + phosphate [cytosol]
   Genes: 478749.5.3680_59.peg or 478749.5.3681_60.peg or 478749.5.3682_61.peg

705. Predicted glucuronide ABC transporter ibuprofen acyl glucuronide
   ATP [cytosol] + H2O [cytosol] + ibuprofen acyl glucuronide [extracellular space] => ADP [cytosol] + H+ [cytosol] + ibuprofen acyl glucuronide [cytosol] + phosphate [cytosol]
   Genes: 478749.5.3680_59.peg or 478749.5.3681_60.peg or 478749.5.3682_61.peg

706. Predicted glucuronide ABC transporter Indomethacin Glucuronide
   ATP [cytosol] + H2O [cytosol] + Indomethacin Glucuronide [extracellular space] => ADP [cytosol] + H+ [cytosol] + Indomethacin Glucuronide [cytosol] + phosphate [cytosol]
   Genes: 478749.5.3680_59.peg or 478749.5.3681_60.peg or 478749.5.3682_61.peg

707. Predicted glucuronide ABC transporter Indanyl Glucuronide M1
   ATP [cytosol] + H2O [cytosol] + Indanyl Glucuronide M1 [extracellular space] => ADP [cytosol] + H+ [cytosol] + Indanyl Glucuronide M1 [cytosol] + phosphate [cytosol]
   Genes: 478749.5.3680_59.peg or 478749.5.3681_60.peg or 478749.5.3682_61.peg

708. Predicted glucuronide ABC transporter Isosorbide 5-Mononitrate 2-Beta-D-Glucuronide
   ATP [cytosol] + H2O [cytosol] + Isosorbide 5-Mononitrate 2-Beta-D-Glucuronide [extracellular space] => ADP [cytosol] + H+ [cytosol] + Isosorbide 5-Mononitrate 2-Beta-D-Glucuronide [cytosol] + phosphate [cytosol]
   Genes: 478749.5.3680_59.peg or 478749.5.3681_60.peg or 478749.5.3682_61.peg

709. Predicted glucuronide ABC transporter Ketoprofen Glucuronide
   ATP [cytosol] + H2O [cytosol] + Ketoprofen Glucuronide [extracellular space] => ADP [cytosol] + H+ [cytosol] + Ketoprofen Glucuronide [cytosol] + phosphate [cytosol]
   Genes: 478749.5.3680_59.peg or 478749.5.3681_60.peg or 478749.5.3682_61.peg

710. Predicted glucuronide ABC transporter Losartan-N1-glucuronide
   ATP [cytosol] + H2O [cytosol] + Losartan-N1-glucuronide [extracellular space] => ADP [cytosol] + H+ [cytosol] + Losartan-N1-glucuronide [cytosol] + phosphate [cytosol]
   Genes: 478749.5.3680_59.peg or 478749.5.3681_60.peg or 478749.5.3682_61.peg

711. Predicted glucuronide ABC transporter Losartan-M4 (glucuronide derivative)
   ATP [cytosol] + H2O [cytosol] + Losartan-M4 (glucuronide derivative) [extracellular space] => ADP [cytosol] + H+ [cytosol] + Losartan-M4 (glucuronide derivative) [cytosol] + phosphate [cytosol]
   Genes: 478749.5.3680_59.peg or 478749.5.3681_60.peg or 478749.5.3682_61.peg

712. Predicted glucuronide ABC transporter Losartan-N2-glucuronide / Losartan-M7
   ATP [cytosol] + H2O [cytosol] + Losartan-N2-glucuronide / Losartan-M7 [extracellular space] => ADP [cytosol] + H+ [cytosol] + Losartan-N2-glucuronide / Losartan-M7 [cytosol] + phosphate [cytosol]
   Genes: 478749.5.3680_59.peg or 478749.5.3681_60.peg or 478749.5.3682_61.peg

713. Predicted glucuronide ABC transporter Midazolam-glucuronide
   ATP [cytosol] + H2O [cytosol] + Midazolam-Glucuronide [extracellular space] => ADP [cytosol] + H+ [cytosol] + Midazolam-Glucuronide [cytosol] + phosphate [cytosol]
   Genes: 478749.5.3680_59.peg or 478749.5.3681_60.peg or 478749.5.3682_61.peg

714. Predicted glucuronide ABC transporter Midazolam Glucuronide
   ATP [cytosol] + H2O [cytosol] + Midazolam Glucuronide [extracellular space] => ADP [cytosol] + H+ [cytosol] + Midazolam Glucuronide [cytosol] + phosphate [cytosol]
   Genes: 478749.5.3680_59.peg or 478749.5.3681_60.peg or 478749.5.3682_61.peg

715. Predicted glucuronide ABC transporter Misonidazole Glucuronide
   ATP [cytosol] + H2O [cytosol] + Misonidazole Glucuronide [extracellular space] => ADP [cytosol] + H+ [cytosol] + Misonidazole Glucuronide [cytosol] + phosphate [cytosol]
   Genes: 478749.5.3680_59.peg or 478749.5.3681_60.peg or 478749.5.3682_61.peg

716. Predicted glucuronide ABC transporter Morphine 3-Glucuronide
   ATP [cytosol] + H2O [cytosol] + Morphine 3-Glucuronide [extracellular space] => ADP [cytosol] + H+ [cytosol] + Morphine 3-Glucuronide [cytosol] + phosphate [cytosol]
   Genes: 478749.5.3680_59.peg or 478749.5.3681_60.peg or 478749.5.3682_61.peg

717. Predicted glucuronide ABC transporter Morphine 6-Glucuronide
   ATP [cytosol] + H2O [cytosol] + Morphine 6-Glucuronide [extracellular space] => ADP [cytosol] + H+ [cytosol] + Morphine 6-Glucuronide [cytosol] + phosphate [cytosol]
   Genes: 478749.5.3680_59.peg or 478749.5.3681_60.peg or 478749.5.3682_61.peg

718. Predicted glucuronide ABC transporter Metronidazole Beta-D-Glucuronide
   ATP [cytosol] + H2O [cytosol] + Metronidazole Beta-D-Glucuronide [extracellular space] => ADP [cytosol] + H+ [cytosol] + Metronidazole Beta-D-Glucuronide [cytosol] + phosphate [cytosol]
   Genes: 478749.5.3680_59.peg or 478749.5.3681_60.peg or 478749.5.3682_61.peg

719. Predicted glucuronide ABC transporter Nisoldipine (M5) Glucuronide
   ATP [cytosol] + H2O [cytosol] + Nisoldipine (M5) Glucuronide [extracellular space] => ADP [cytosol] + H+ [cytosol] + Nisoldipine (M5) Glucuronide [cytosol] + phosphate [cytosol]
   Genes: 478749.5.3680_59.peg or 478749.5.3681_60.peg or 478749.5.3682_61.peg

720. Predicted glucuronide ABC transporter Norverapamil Glucuronide
   ATP [cytosol] + H2O [cytosol] + Norverapamil Glucuronide [extracellular space] => ADP [cytosol] + H+ [cytosol] + Norverapamil Glucuronide [cytosol] + phosphate [cytosol]
   Genes: 478749.5.3680_59.peg or 478749.5.3681_60.peg or 478749.5.3682_61.peg

721. Predicted glucuronide ABC transporter N-Hydroxylated Phenacetin Glucuronide
   N-Hydroxylated Phenacetin Glucuronide [extracellular space] + ATP [cytosol] + H2O [cytosol] => N-Hydroxylated Phenacetin Glucuronide [cytosol] + ADP [cytosol] + H+ [cytosol] + phosphate [cytosol]
   Genes: 478749.5.3680_59.peg or 478749.5.3681_60.peg or 478749.5.3682_61.peg

722. Predicted glucuronide ABC transporter O-Desmethylepigalantamine Glucuronide
   ATP [cytosol] + H2O [cytosol] + O-Desmethylepigalantamine Glucuronide [extracellular space] => ADP [cytosol] + H+ [cytosol] + O-Desmethylepigalantamine Glucuronide [cytosol] + phosphate [cytosol]
   Genes: 478749.5.3680_59.peg or 478749.5.3681_60.peg or 478749.5.3682_61.peg

723. Predicted glucuronide ABC transporter O-Desmethylgalantamine Glucuronide
   ATP [cytosol] + H2O [cytosol] + O-Desmethylgalantamine Glucuronide [extracellular space] => ADP [cytosol] + H+ [cytosol] + O-Desmethylgalantamine Glucuronide [cytosol] + phosphate [cytosol]
   Genes: 478749.5.3680_59.peg or 478749.5.3681_60.peg or 478749.5.3682_61.peg

724. Predicted glucuronide ABC transporter Etravarine Monohydroxylated Glucuronide (M7)
   ATP [cytosol] + H2O [cytosol] + Etravarine Monohydroxylated Glucuronide (M7) [extracellular space] => ADP [cytosol] + H+ [cytosol] + Etravarine Monohydroxylated Glucuronide (M7) [cytosol] + phosphate [cytosol]
   Genes: 478749.5.3680_59.peg or 478749.5.3681_60.peg or 478749.5.3682_61.peg

725. Predicted glucuronide ABC transporter Phenobarbital O-Glucuronide
   ATP [cytosol] + H2O [cytosol] + Phenobarbital O-Glucuronide [extracellular space] => ADP [cytosol] + H+ [cytosol] + Phenobarbital O-Glucuronide [cytosol] + phosphate [cytosol]
   Genes: 478749.5.3680_59.peg or 478749.5.3681_60.peg or 478749.5.3682_61.peg

726. Predicted glucuronide ABC transporter 3-(3-Hydroxyphenyl)Propionate Glucuronide
   ATP [cytosol] + H2O [cytosol] + 3-(3-Hydroxyphenyl)Propionate Glucuronide [extracellular space] => ADP [cytosol] + H+ [cytosol] + 3-(3-Hydroxyphenyl)Propionate Glucuronide [cytosol] + phosphate [cytosol]
   Genes: 478749.5.3680_59.peg or 478749.5.3681_60.peg or 478749.5.3682_61.peg

727. Predicted glucuronide ABC transporter Phenacetin Glucuronide
   ATP [cytosol] + H2O [cytosol] + Phenacetin Glucuronide [extracellular space] => ADP [cytosol] + H+ [cytosol] + Phenacetin Glucuronide [cytosol] + phosphate [cytosol]
   Genes: 478749.5.3680_59.peg or 478749.5.3681_60.peg or 478749.5.3682_61.peg

728. Predicted glucuronide ABC transporter Probenecid Acyl Beta-D-Glucuronide
   ATP [cytosol] + H2O [cytosol] + Probenecid Acyl Beta-D-Glucuronide [extracellular space] => ADP [cytosol] + H+ [cytosol] + phosphate [cytosol] + Probenecid Acyl Beta-D-Glucuronide [cytosol]
   Genes: 478749.5.3680_59.peg or 478749.5.3681_60.peg or 478749.5.3682_61.peg

729. Predicted glucuronide ABC transporter Prontosil Glucuronide
   ATP [cytosol] + H2O [cytosol] + Prontosil Glucuronide [extracellular space] => ADP [cytosol] + H+ [cytosol] + phosphate [cytosol] + Prontosil Glucuronide [cytosol]
   Genes: 478749.5.3680_59.peg or 478749.5.3681_60.peg or 478749.5.3682_61.peg

730. Predicted glucuronide ABC transporter Propranolol Glucuronide
   ATP [cytosol] + H2O [cytosol] + Propranolol Glucuronide [extracellular space] => ADP [cytosol] + H+ [cytosol] + phosphate [cytosol] + Propranolol Glucuronide [cytosol]
   Genes: 478749.5.3680_59.peg or 478749.5.3681_60.peg or 478749.5.3682_61.peg

731. Predicted glucuronide ABC transporter Paroxetine Mii Glucuronide
   ATP [cytosol] + H2O [cytosol] + Paroxetine Mii Glucuronide [extracellular space] => ADP [cytosol] + H+ [cytosol] + phosphate [cytosol] + Paroxetine Mii Glucuronide [cytosol]
   Genes: 478749.5.3680_59.peg or 478749.5.3681_60.peg or 478749.5.3682_61.peg

732. Predicted glucuronide ABC transporter Paroxetine Mi Glucuronide
   ATP [cytosol] + H2O [cytosol] + Paroxetine Mi Glucuronide [extracellular space] => ADP [cytosol] + H+ [cytosol] + phosphate [cytosol] + Paroxetine Mi Glucuronide [cytosol]
   Genes: 478749.5.3680_59.peg or 478749.5.3681_60.peg or 478749.5.3682_61.peg

733. Predicted glucuronide ABC transporter pitavastatin-glucuronide
   ATP [cytosol] + H2O [cytosol] + pitavastatin-glucuronide [extracellular space] => ADP [cytosol] + H+ [cytosol] + phosphate [cytosol] + pitavastatin-glucuronide [cytosol]
   Genes: 478749.5.3680_59.peg or 478749.5.3681_60.peg or 478749.5.3682_61.peg

734. Predicted glucuronide ABC transporter pravastatin glucuronide
   ATP [cytosol] + H2O [cytosol] + pravastatin glucuronide [extracellular space] => ADP [cytosol] + H+ [cytosol] + phosphate [cytosol] + pravastatin glucuronide [cytosol]
   Genes: 478749.5.3680_59.peg or 478749.5.3681_60.peg or 478749.5.3682_61.peg

735. Predicted glucuronide ABC transporter Lactam N-Glucuronide Of R406
   ATP [cytosol] + H2O [cytosol] + Lactam N-Glucuronide Of R406 [extracellular space] => ADP [cytosol] + H+ [cytosol] + phosphate [cytosol] + Lactam N-Glucuronide Of R406 [cytosol]
   Genes: 478749.5.3680_59.peg or 478749.5.3681_60.peg or 478749.5.3682_61.peg

736. Predicted glucuronide ABC transporter Glucuronide R529
   ATP [cytosol] + H2O [cytosol] + Glucuronide R529 [extracellular space] => ADP [cytosol] + H+ [cytosol] + phosphate [cytosol] + Glucuronide R529 [cytosol]
   Genes: 478749.5.3680_59.peg or 478749.5.3681_60.peg or 478749.5.3682_61.peg

737. Predicted glucuronide ABC transporter regorafenib-glucuronide
   ATP [cytosol] + H2O [cytosol] + regorafenib-N-ß-glucuronide [extracellular space] => ADP [cytosol] + H+ [cytosol] + phosphate [cytosol] + regorafenib-N-ß-glucuronide [cytosol]
   Genes: 478749.5.3680_59.peg or 478749.5.3681_60.peg or 478749.5.3682_61.peg

738. Predicted glucuronide ABC transporter Repaglinide Acyl-Beta-D-Glucuronide
   ATP [cytosol] + H2O [cytosol] + Repaglinide Acyl-Beta-D-Glucuronide [extracellular space] => ADP [cytosol] + H+ [cytosol] + phosphate [cytosol] + Repaglinide Acyl-Beta-D-Glucuronide [cytosol]
   Genes: 478749.5.3680_59.peg or 478749.5.3681_60.peg or 478749.5.3682_61.peg

739. Predicted glucuronide ABC transporter SKF 104557 Carbamyl Glucuronide
   ATP [cytosol] + H2O [cytosol] + SKF 104557 Carbamyl Glucuronide [extracellular space] => ADP [cytosol] + H+ [cytosol] + phosphate [cytosol] + SKF 104557 Carbamyl Glucuronide [cytosol]
   Genes: 478749.5.3680_59.peg or 478749.5.3681_60.peg or 478749.5.3682_61.peg

740. Predicted glucuronide ABC transporter SKF 96990 Glucuronide
   ATP [cytosol] + H2O [cytosol] + SKF 96990 Glucuronide [extracellular space] => ADP [cytosol] + H+ [cytosol] + phosphate [cytosol] + SKF 96990 Glucuronide [cytosol]
   Genes: 478749.5.3680_59.peg or 478749.5.3681_60.peg or 478749.5.3682_61.peg

741. Predicted glucuronide ABC transporter SKF 89124 Glucuronide
   ATP [cytosol] + H2O [cytosol] + SKF 89124 Glucuronide [extracellular space] => ADP [cytosol] + H+ [cytosol] + phosphate [cytosol] + SKF 89124 Glucuronide [cytosol]
   Genes: 478749.5.3680_59.peg or 478749.5.3681_60.peg or 478749.5.3682_61.peg

742. Predicted glucuronide ABC transporter rosuvastatin-glucuronide
   ATP [cytosol] + H2O [cytosol] + rosuvastatin-glucuronide [extracellular space] => ADP [cytosol] + H+ [cytosol] + phosphate [cytosol] + rosuvastatin-glucuronide [cytosol]
   Genes: 478749.5.3680_59.peg or 478749.5.3681_60.peg or 478749.5.3682_61.peg

743. Predicted glucuronide ABC transporter SCH 488128
   ATP [cytosol] + H2O [cytosol] + SCH 488128 [extracellular space] => ADP [cytosol] + H+ [cytosol] + phosphate [cytosol] + SCH 488128 [cytosol]
   Genes: 478749.5.3680_59.peg or 478749.5.3681_60.peg or 478749.5.3682_61.peg

744. Predicted glucuronide ABC transporter SCH 57871 Glucuronide
   ATP [cytosol] + H2O [cytosol] + SCH 57871 Glucuronide [extracellular space] => ADP [cytosol] + H+ [cytosol] + phosphate [cytosol] + SCH 57871 Glucuronide [cytosol]
   Genes: 478749.5.3680_59.peg or 478749.5.3681_60.peg or 478749.5.3682_61.peg

745. Predicted glucuronide ABC transporter Nw 1689 Acyl Glucuronide
   ATP [cytosol] + H2O [cytosol] + Nw 1689 Acyl Glucuronide [extracellular space] => ADP [cytosol] + H+ [cytosol] + phosphate [cytosol] + Nw 1689 Acyl Glucuronide [cytosol]
   Genes: 478749.5.3680_59.peg or 478749.5.3681_60.peg or 478749.5.3682_61.peg

746. Predicted glucuronide ABC transporter Sulfathiazole Glucuronide
   ATP [cytosol] + H2O [cytosol] + Sulfathiazole Glucuronide [extracellular space] => ADP [cytosol] + H+ [cytosol] + phosphate [cytosol] + Sulfathiazole Glucuronide [cytosol]
   Genes: 478749.5.3680_59.peg or 478749.5.3681_60.peg or 478749.5.3682_61.peg

747. Predicted glucuronide ABC transporter simvastatin-acyl-glucuronide
   ATP [cytosol] + H2O [cytosol] + simvastatin-acyl-glucuronide [extracellular space] => ADP [cytosol] + H+ [cytosol] + phosphate [cytosol] + simvastatin-acyl-glucuronide [cytosol]
   Genes: 478749.5.3680_59.peg or 478749.5.3681_60.peg or 478749.5.3682_61.peg

748. Predicted glucuronide ABC transporter 2-Sulfamoylacetylphenol Glucuronide
   ATP [cytosol] + H2O [cytosol] + 2-Sulfamoylacetylphenol Glucuronide [extracellular space] => ADP [cytosol] + H+ [cytosol] + phosphate [cytosol] + 2-Sulfamoylacetylphenol Glucuronide [cytosol]
   Genes: 478749.5.3680_59.peg or 478749.5.3681_60.peg or 478749.5.3682_61.peg

749. Predicted glucuronide ABC transporter SN38 glucuronide
   ATP [cytosol] + H2O [cytosol] + SN38 glucuronide [extracellular space] => ADP [cytosol] + H+ [cytosol] + phosphate [cytosol] + SN38 glucuronide [cytosol]
   Genes: 478749.5.3680_59.peg or 478749.5.3681_60.peg or 478749.5.3682_61.peg

750. Predicted glucuronide ABC transporter Sulfinpyrazone Glucuronide
   ATP [cytosol] + H2O [cytosol] + Sulfinpyrazone Glucuronide [extracellular space] => ADP [cytosol] + H+ [cytosol] + phosphate [cytosol] + Sulfinpyrazone Glucuronide [cytosol]
   Genes: 478749.5.3680_59.peg or 478749.5.3681_60.peg or 478749.5.3682_61.peg

751. Predicted glucuronide ABC transporter Sulfinpyrazone Sulfone Glucuronide
   ATP [cytosol] + H2O [cytosol] + Sulfinpyrazone Sulfone Glucuronide [extracellular space] => ADP [cytosol] + H+ [cytosol] + phosphate [cytosol] + Sulfinpyrazone Sulfone Glucuronide [cytosol]
   Genes: 478749.5.3680_59.peg or 478749.5.3681_60.peg or 478749.5.3682_61.peg

752. Predicted glucuronide ABC transporter Sitagliptin M3 (Ether Glucuronide Conjugate Of A Hydroxylated Derivative)
   ATP [cytosol] + H2O [cytosol] + Sitagliptin M3 (Ether Glucuronide Conjugate Of A Hydroxylated Derivative) [extracellular space] => ADP [cytosol] + H+ [cytosol] + phosphate [cytosol] + Sitagliptin M3 (Ether Glucuronide Conjugate Of A Hydroxylated Derivative) [cytosol]
   Genes: 478749.5.3680_59.peg or 478749.5.3681_60.peg or 478749.5.3682_61.peg

753. Predicted glucuronide ABC transporter Sitagliptin M4 (N-Carbomyl Glucuronide Conjugate)
   ATP [cytosol] + H2O [cytosol] + Sitagliptin M4 (N-Carbomyl Glucuronide Conjugate) [extracellular space] => ADP [cytosol] + H+ [cytosol] + phosphate [cytosol] + Sitagliptin M4 (N-Carbomyl Glucuronide Conjugate) [cytosol]
   Genes: 478749.5.3680_59.peg or 478749.5.3681_60.peg or 478749.5.3682_61.peg

754. Predicted glucuronide ABC transporter S-4-Hydroxywarfarin Glucuronate
   S-4-Hydroxywarfarin Glucuronate [extracellular space] + ATP [cytosol] + H2O [cytosol] => S-4-Hydroxywarfarin Glucuronate [cytosol] + ADP [cytosol] + H+ [cytosol] + phosphate [cytosol]
   Genes: 478749.5.3680_59.peg or 478749.5.3681_60.peg or 478749.5.3682_61.peg

755. Predicted glucuronide ABC transporter S-6-Hydroxywarfarin Glucuronate
   S-6-Hydroxywarfarin Glucuronate [extracellular space] + ATP [cytosol] + H2O [cytosol] => S-6-Hydroxywarfarin Glucuronate [cytosol] + ADP [cytosol] + H+ [cytosol] + phosphate [cytosol]
   Genes: 478749.5.3680_59.peg or 478749.5.3681_60.peg or 478749.5.3682_61.peg

756. Predicted glucuronide ABC transporter N-(2-Methyl-3-Chlorophenyl)-Anthranilic Acid
   ATP [cytosol] + H2O [cytosol] + N-(2-Methyl-3-Chlorophenyl)-Anthranilic Acid [extracellular space] => ADP [cytosol] + H+ [cytosol] + phosphate [cytosol] + N-(2-Methyl-3-Chlorophenyl)-Anthranilic Acid [cytosol]
   Genes: 478749.5.3680_59.peg or 478749.5.3681_60.peg or 478749.5.3682_61.peg

757. Predicted glucuronide ABC transporter Troglitazone Glucuronide
   ATP [cytosol] + H2O [cytosol] + Troglitazone Glucuronide [extracellular space] => ADP [cytosol] + H+ [cytosol] + phosphate [cytosol] + Troglitazone Glucuronide [cytosol]
   Genes: 478749.5.3680_59.peg or 478749.5.3681_60.peg or 478749.5.3682_61.peg

758. Predicted glucuronide ABC transporter N-(2-Hydroxymethyl-3-Chlorophenyl)-Anthranilic Acid
   ATP [cytosol] + H2O [cytosol] + N-(2-Hydroxymethyl-3-Chlorophenyl)-Anthranilic Acid [extracellular space] => ADP [cytosol] + H+ [cytosol] + phosphate [cytosol] + N-(2-Hydroxymethyl-3-Chlorophenyl)-Anthranilic Acid [cytosol]
   Genes: 478749.5.3680_59.peg or 478749.5.3681_60.peg or 478749.5.3682_61.peg

759. Predicted glucuronide ABC transporter N-(2-Hydroxymethyl-3-Chloro-4-Hydroxyphenyl)-Anthranilic Acid
   ATP [cytosol] + H2O [cytosol] + N-(2-Hydroxymethyl-3-Chloro-4-Hydroxyphenyl)-Anthranilic Acid [extracellular space] => ADP [cytosol] + H+ [cytosol] + phosphate [cytosol] + N-(2-Hydroxymethyl-3-Chloro-4-Hydroxyphenyl)-Anthranilic Acid [cytosol]
   Genes: 478749.5.3680_59.peg or 478749.5.3681_60.peg or 478749.5.3682_61.peg

760. Predicted glucuronide ABC transporter N-(2-Formyl-3-Chlorophenyl) Anthranilic Acid
   ATP [cytosol] + H2O [cytosol] + N-(2-Formyl-3-Chlorophenyl) Anthranilic Acid [extracellular space] => ADP [cytosol] + H+ [cytosol] + phosphate [cytosol] + N-(2-Formyl-3-Chlorophenyl) Anthranilic Acid [cytosol]
   Genes: 478749.5.3680_59.peg or 478749.5.3681_60.peg or 478749.5.3682_61.peg

761. Predicted glucuronide ABC transporter Tolfenamic Acid M4A
   ATP [cytosol] + H2O [cytosol] + Tolfenamic Acid M4A [extracellular space] => ADP [cytosol] + H+ [cytosol] + phosphate [cytosol] + Tolfenamic Acid M4A [cytosol]
   Genes: 478749.5.3680_59.peg or 478749.5.3681_60.peg or 478749.5.3682_61.peg

762. Predicted glucuronide ABC transporter N-(2-Methyl-3- Chloro-4-Hydroxyphenyl)-Anthranilic Acid
   ATP [cytosol] + H2O [cytosol] + N-(2-Methyl-3- Chloro-4-Hydroxyphenyl)-Anthranilic Acid [extracellular space] => ADP [cytosol] + H+ [cytosol] + phosphate [cytosol] + N-(2-Methyl-3- Chloro-4-Hydroxyphenyl)-Anthranilic Acid [cytosol]
   Genes: 478749.5.3680_59.peg or 478749.5.3681_60.peg or 478749.5.3682_61.peg

763. Predicted glucuronide ABC transporter Tolfenamic Acid M5A
   ATP [cytosol] + H2O [cytosol] + Tolfenamic Acid M5A [extracellular space] => ADP [cytosol] + H+ [cytosol] + phosphate [cytosol] + Tolfenamic Acid M5A [cytosol]
   Genes: 478749.5.3680_59.peg or 478749.5.3681_60.peg or 478749.5.3682_61.peg

764. Predicted glucuronide ABC transporter Tolfenamic Acid M5B
   ATP [cytosol] + H2O [cytosol] + Tolfenamic Acid M5B [extracellular space] => ADP [cytosol] + H+ [cytosol] + phosphate [cytosol] + Tolfenamic Acid M5B [cytosol]
   Genes: 478749.5.3680_59.peg or 478749.5.3681_60.peg or 478749.5.3682_61.peg

765. Predicted glucuronide ABC transporter N-(2-Carboxy-3-Chlorophenyl)-Anthranilic Acid
   ATP [cytosol] + H2O [cytosol] + N-(2-Carboxy-3-Chlorophenyl)-Anthranilic Acid [extracellular space] => ADP [cytosol] + H+ [cytosol] + phosphate [cytosol] + N-(2-Carboxy-3-Chlorophenyl)-Anthranilic Acid [cytosol]
   Genes: 478749.5.3680_59.peg or 478749.5.3681_60.peg or 478749.5.3682_61.peg

766. Predicted glucuronide ABC transporter N-(2-Methyl-3-Chloro-4-Metoxyphenyl)-Anthranilic Acid
   ATP [cytosol] + H2O [cytosol] + N-(2-Methyl-3-Chloro-4-Metoxyphenyl)-Anthranilic Acid [extracellular space] => ADP [cytosol] + H+ [cytosol] + phosphate [cytosol] + N-(2-Methyl-3-Chloro-4-Metoxyphenyl)-Anthranilic Acid [cytosol]
   Genes: 478749.5.3680_59.peg or 478749.5.3681_60.peg or 478749.5.3682_61.peg

767. Predicted glucuronide ABC transporter Telmisartan Glucuronide
   ATP [cytosol] + H2O [cytosol] + Telmisartan Glucuronide [extracellular space] => ADP [cytosol] + H+ [cytosol] + phosphate [cytosol] + Telmisartan Glucuronide [cytosol]
   Genes: 478749.5.3680_59.peg or 478749.5.3681_60.peg or 478749.5.3682_61.peg

768. Predicted glucuronide ABC transporter Tolcapone N-Acetyl Amino Glucuronide
   ATP [cytosol] + H2O [cytosol] + Tolcapone N-Acetyl Amino Glucuronide [extracellular space] => ADP [cytosol] + H+ [cytosol] + phosphate [cytosol] + Tolcapone N-Acetyl Amino Glucuronide [cytosol]
   Genes: 478749.5.3680_59.peg or 478749.5.3681_60.peg or 478749.5.3682_61.peg

769. Predicted glucuronide ABC transporter Tolcapone Amine Glucuronide
   ATP [cytosol] + H2O [cytosol] + Tolcapone Amine Glucuronide [extracellular space] => ADP [cytosol] + H+ [cytosol] + phosphate [cytosol] + Tolcapone Amine Glucuronide [cytosol]
   Genes: 478749.5.3680_59.peg or 478749.5.3681_60.peg or 478749.5.3682_61.peg

770. Predicted glucuronide ABC transporter Tolcapone 3-Beta-D-Glucuronide
   ATP [cytosol] + H2O [cytosol] + Tolcapone 3-Beta-D-Glucuronide [extracellular space] => ADP [cytosol] + H+ [cytosol] + phosphate [cytosol] + Tolcapone 3-Beta-D-Glucuronide [cytosol]
   Genes: 478749.5.3680_59.peg or 478749.5.3681_60.peg or 478749.5.3682_61.peg

771. Predicted glucuronide ABC transporter Tempol 1-O-Glucuronide And 4-O-Glucoside
   ATP [cytosol] + H2O [cytosol] + Tempol 1-O-Glucuronide And 4-O-Glucoside [extracellular space] => ADP [cytosol] + H+ [cytosol] + phosphate [cytosol] + Tempol 1-O-Glucuronide And 4-O-Glucoside [cytosol]
   Genes: 478749.5.3680_59.peg or 478749.5.3681_60.peg or 478749.5.3682_61.peg

772. Predicted glucuronide ABC transporter Tempol 4-O-Glucuronide
   ATP [cytosol] + H2O [cytosol] + Tempol 4-O-Glucuronide [extracellular space] => ADP [cytosol] + H+ [cytosol] + phosphate [cytosol] + Tempol 4-O-Glucuronide [cytosol]
   Genes: 478749.5.3680_59.peg or 478749.5.3681_60.peg or 478749.5.3682_61.peg

773. Predicted glucuronide ABC transporter thiomethyl-sulphoxide-acetaminophen-glucuronide
   ATP [cytosol] + H2O [cytosol] + thiomethyl-sulphoxide-acetaminophen-glucuronide [extracellular space] => ADP [cytosol] + H+ [cytosol] + phosphate [cytosol] + thiomethyl-sulphoxide-acetaminophen-glucuronide [cytosol]
   Genes: 478749.5.3680_59.peg or 478749.5.3681_60.peg or 478749.5.3682_61.peg

774. Nicotinamide transport via ABC system
   ATP [cytosol] + H2O [cytosol] + Nicotinamide [extracellular space] => ADP [cytosol] + H+ [cytosol] + Nicotinamide [cytosol] + phosphate [cytosol]

775. propionate transport in via proton symport irreversible
   H+ [extracellular space] + Propionate [extracellular space] => H+ [cytosol] + Propionate [cytosol]

776. Erythritol transport via ABC system
   ATP [cytosol] + Erythritol [extracellular space] + H2O [cytosol] => ADP [cytosol] + Erythritol [cytosol] + H+ [cytosol] + phosphate [cytosol]

777. thymine transport in via proton symport
   H+ [extracellular space] + Thymine [extracellular space] => H+ [cytosol] + Thymine [cytosol]
   Genes: BN1197_RS01705

778. Cholesterol uptake (extracellular)
   cholesterol [extracellular space] => cholesterol [cytosol]

779. dTTP irreversible uniport
   dTTP [cytosol] => dTTP [extracellular space]

780. Transport of S-adenosyl-L-homocysteine, secretion
   S-Adenosyl-L-homocysteine [cytosol] => S-Adenosyl-L-homocysteine [extracellular space]

781. spermidine transport out via proton antiport
   H+ [extracellular space] + Spermidine [cytosol] => H+ [cytosol] + Spermidine [extracellular space]

782. Transport of L-Phenylalanine by Atb0 Transporter
   Chloride [extracellular space] + 2 Sodium [extracellular space] + L-phenylalanine [extracellular space] => Chloride [cytosol] + 2 Sodium [cytosol] + L-phenylalanine [cytosol]

783. Transport of L-Tyrosine by Atb0 Transporter
   Chloride [extracellular space] + 2 Sodium [extracellular space] + L-tyrosine [extracellular space] => Chloride [cytosol] + 2 Sodium [cytosol] + L-tyrosine [cytosol]

784. ATP-Binding Cassette (ABC) Tcdb:3.A.1.211.1
   ATP [cytosol] + H2O [cytosol] + gamma-linolenate [cytosol] => ADP [cytosol] + H+ [cytosol] + gamma-linolenate [extracellular space] + phosphate [cytosol]

785. spermidine excretion (cytosol to extracellular)
   Spermidine [cytosol] => Spermidine [extracellular space]

786. Cys-Gly Transport in via Proton Symport
   L-cysteinylglycine [extracellular space] + 2 H+ [extracellular space] => L-cysteinylglycine [cytosol] + 2 H+ [cytosol]

787. Alanine-Sodium Symporter
   L-alanine [extracellular space] + Sodium [extracellular space] => L-alanine [cytosol] + Sodium [cytosol]
   Genes: HMPREF0782_RS08520

788. Uridine Transport in via Sodium Symport
   Sodium [extracellular space] + Uridine [extracellular space] => Sodium [cytosol] + Uridine [cytosol]
   Genes: HMPREF0782_RS11225

789. Cob(1)alamin transport via ABC system, EC 3.6.3.33
   ATP [cytosol] + Cob(I)alamin [extracellular space] + H2O [cytosol] => ADP [cytosol] + Cob(I)alamin [cytosol] + H+ [cytosol] + phosphate [cytosol]
   Genes: unknown genes and g.210980.CDS.2034 and unknown gene

790. Cobalamin secretion
   Cob(I)alamin [cytosol] => Cob(I)alamin [extracellular space]

791. H+/K+ Gastric/Non-Gastric P-ATPase And ABC ATPase, EC 3.6.3.10, 3.6.3.12
   ATP [cytosol] + H2O [cytosol] + potassium [extracellular space] => ADP [cytosol] + H+ [extracellular space] + potassium [cytosol] + phosphate [cytosol]
   Genes: g.210980.CDS.1548 or g.210980.CDS.1996 or g.210980.CDS.1831

792. potassium proton antiporter irreversible
   H+ [extracellular space] + potassium [cytosol] => H+ [cytosol] + potassium [extracellular space]
   Genes: g.210980.CDS.1179 or g.210980.CDS.2091 or g.210980.CDS.675 or g.210980.CDS.1515 or g.210980.CDS.811 or g.210980.CDS.1506

793. potassium irreversible transport  via proton symport
   H+ [extracellular space] + potassium [extracellular space] => H+ [cytosol] + potassium [cytosol]
   Genes: BQ2674_RS02805 or BQ2674_RS02810 or BQ2674_RS02815 or BQ2674_RS02800

794. Menaquinone 7 secretion
   Menaquinone 7 [cytosol] => Menaquinone 7 [extracellular space]

795. Menaquinone secretion (menaquinone 7)
   Menaquinone 7 [extracellular space] => Menaquinone 7 [cytosol]

796. Folate Transport by ABCa11
   ATP [cytosol] + Folate [cytosol] + H2O [cytosol] => ADP [cytosol] + Folate [extracellular space] + H+ [cytosol] + phosphate [cytosol]
   Genes: 367928.6.651_27.peg

797. Folate transport via ECF transporter
   ATP [cytosol] + Folate [extracellular space] + H2O [cytosol] => ADP [cytosol] + Folate [cytosol] + H+ [cytosol] + phosphate [cytosol]

798. Folate secretion
   Folate [cytosol] => Folate [extracellular space]

799. putrescine transport in via proton symport
   H+ [extracellular space] + Putrescine [extracellular space] => H+ [cytosol] + Putrescine [cytosol]
   Genes: BQ2674_RS05940

800. putrescine excretion (cytosol to extracellular)
   Putrescine [cytosol] => Putrescine [extracellular space]

801. transport of D-Glucuronate Hesperetin 3-O-Glucuronide (Aglycone Of Hesperidin)
   Hesperetin 3-O-Glucuronide (Aglycone Of Hesperidin) [extracellular space] => Hesperetin 3-O-Glucuronide (Aglycone Of Hesperidin) [cytosol]
   Genes: 1091045.3.923_58.peg

802. beta-glucuronidase reaction product export Hesperetin 3-O-Glucuronide (Aglycone Of Hesperidin)
   Hesperetin 3-O-Glucuronide (Aglycone Of Hesperidin) [cytosol] => Hesperetin 3-O-Glucuronide (Aglycone Of Hesperidin) [extracellular space]

803. Glucuronate transport in via proton symport Hesperetin 3-O-Glucuronide (Aglycone Of Hesperidin)
   H+ [extracellular space] + Hesperetin 3-O-Glucuronide (Aglycone Of Hesperidin) [extracellular space] => H+ [cytosol] + Hesperetin 3-O-Glucuronide (Aglycone Of Hesperidin) [cytosol]

804. Predicted glucuronide ABC transporter Hesperetin 3-O-Glucuronide (Aglycone Of Hesperidin)
   ATP [cytosol] + H2O [cytosol] + Hesperetin 3-O-Glucuronide (Aglycone Of Hesperidin) [extracellular space] => ADP [cytosol] + H+ [cytosol] + Hesperetin 3-O-Glucuronide (Aglycone Of Hesperidin) [cytosol] + phosphate [cytosol]
   Genes: 478749.5.3680_59.peg or 478749.5.3681_60.peg or 478749.5.3682_61.peg

805. transport of D-Glucuronate Hesperetin 7-O-Glucuronide (Aglycone Of Hesperidin)
   Hesperetin 7-O-Glucuronide (Aglycone Of Hesperidin) [extracellular space] => Hesperetin 7-O-Glucuronide (Aglycone Of Hesperidin) [cytosol]
   Genes: 1091045.3.923_58.peg

806. beta-glucuronidase reaction product export Hesperetin 7-O-Glucuronide (Aglycone Of Hesperidin)
   Hesperetin 7-O-Glucuronide (Aglycone Of Hesperidin) [cytosol] => Hesperetin 7-O-Glucuronide (Aglycone Of Hesperidin) [extracellular space]

807. Glucuronate transport in via proton symport Hesperetin 7-O-Glucuronide (Aglycone Of Hesperidin)
   H+ [extracellular space] + Hesperetin 7-O-Glucuronide (Aglycone Of Hesperidin) [extracellular space] => H+ [cytosol] + Hesperetin 7-O-Glucuronide (Aglycone Of Hesperidin) [cytosol]

808. Predicted glucuronide ABC transporter Hesperetin 7-O-Glucuronide (Aglycone Of Hesperidin)
   ATP [cytosol] + H2O [cytosol] + Hesperetin 7-O-Glucuronide (Aglycone Of Hesperidin) [extracellular space] => ADP [cytosol] + H+ [cytosol] + Hesperetin 7-O-Glucuronide (Aglycone Of Hesperidin) [cytosol] + phosphate [cytosol]
   Genes: 478749.5.3680_59.peg or 478749.5.3681_60.peg or 478749.5.3682_61.peg

809. transport of D-Glucuronate N-(2-Methyl-3-Chloro-5-Hydroxyphenyl)-Anthranilic Acid
   N-(2-Methyl-3-Chloro-5-Hydroxyphenyl)-Anthranilic Acid [extracellular space] => N-(2-Methyl-3-Chloro-5-Hydroxyphenyl)-Anthranilic Acid [cytosol]
   Genes: 1091045.3.923_58.peg

810. beta-glucuronidase reaction product export N-(2-Methyl-3-Chloro-5-Hydroxyphenyl)-Anthranilic Acid
   N-(2-Methyl-3-Chloro-5-Hydroxyphenyl)-Anthranilic Acid [cytosol] => N-(2-Methyl-3-Chloro-5-Hydroxyphenyl)-Anthranilic Acid [extracellular space]

811. Glucuronate transport in via proton symport N-(2-Methyl-3-Chloro-5-Hydroxyphenyl)-Anthranilic Acid
   H+ [extracellular space] + N-(2-Methyl-3-Chloro-5-Hydroxyphenyl)-Anthranilic Acid [extracellular space] => H+ [cytosol] + N-(2-Methyl-3-Chloro-5-Hydroxyphenyl)-Anthranilic Acid [cytosol]

812. Predicted glucuronide ABC transporter N-(2-Methyl-3-Chloro-5-Hydroxyphenyl)-Anthranilic Acid
   ATP [cytosol] + H2O [cytosol] + N-(2-Methyl-3-Chloro-5-Hydroxyphenyl)-Anthranilic Acid [extracellular space] => ADP [cytosol] + H+ [cytosol] + phosphate [cytosol] + N-(2-Methyl-3-Chloro-5-Hydroxyphenyl)-Anthranilic Acid [cytosol]
   Genes: 478749.5.3680_59.peg or 478749.5.3681_60.peg or 478749.5.3682_61.peg